One subsystem of AGORA2 Staphylococcus aureus subsp aureus 21310, a genome-scale metabolic model of Staphylococcus aureus subsp aureus 21310, version 2.01: 6 reactions and 5 genes.

- Dimethylallyl diphosphate + Isopentenyl diphosphate => Geranyl diphosphate + Diphosphate in the cytosol. Dimethylallyltranstransferase (EC 2.5.1.1), encoded by unknown genes and SA21310_RS09380 and unknown gene.
- Geranyl diphosphate + Isopentenyl diphosphate => Farnesyl diphosphate + Diphosphate in the cytosol. Geranyltranstransferase (EC 2.5.1.10), encoded by unknown genes and SA21310_RS09380 and unknown gene.
- 2 Farnesyl diphosphate => Dehydrosqualene + 2 Diphosphate in the cytosol. farnesyl-diphosphate:farnesyl-diphosphate farnesyltransferase (4,4-diapophytoene forming), encoded by SA21310_RS11450.
- Farnesyl diphosphate + Isopentenyl diphosphate => 2-trans,6-trans,10-trans-geranylgeranyl diphosphate(3-) + Diphosphate in the cytosol. Farnesyltranstransferase (EC 2.5.1.29), encoded by SA21310_RS15735 or SA21310_RS15745.
- Farnesyl diphosphate + Isopentenyl diphosphate => Diphosphate + trans,trans,cis-Geranylgeranyl diphosphate in the cytosol. Farnesyltranstransferase (Trans, Trans, Cis-Geranylgeranyl Diphosphate-Generating) (EC 2.5.1.-), encoded by SA21310_RS04510.
- CoA + (R)-mevalonate + 2 NADP+ <=> 2 H+ + Hydroxymethylglutaryl-CoA + 2 NADPH in the cytosol. (R)-Mevalonate:NADP+ Oxidoreductase (Coa Acylating) (EC 1.1.1.34), no gene assigned.

Genes: SA21310_RS09380, SA21310_RS11450, SA21310_RS15735, SA21310_RS15745, SA21310_RS04510

Subsystem: Cholesterol metabolism